One subsystem of Path2Models BMID000000140552, a genome-scale metabolic model of Ureaplasma parvum serovar 3 (strain ATCC 27815 / 27 / NCTC 11736): 5 reactions and 3 genes.
The model assigns no subsystems; reactions are grouped by the KEGG pathway of their KEGG reaction, so a group may be only a fragment of its pathway. Arrows are two-way because the pipeline did not curate directions.

reaction | equation | compartment | EC | gene rule | PMID
L-cysteinylglycine dipeptidase | H2O + L-cysteinylglycine ⇌ glycine + L-cysteine zwitterion | intracellular | 3.4.11.1, 3.4.11.2, 3.4.11.23, 3.4.13.-, 3.4.13.18, 3.4.13.3 | UPA3_RS02685 [UPA3_0537] | -
R04951 | H2O + R-S-Cysteinylglycine ⇌ S-alkyl-L-cysteine + glycine | intracellular | 3.4.11.1, 3.4.11.2, 3.4.11.23, 3.4.13.- | UPA3_RS02685 [UPA3_0537] | -
glutathione:hydrogen-peroxide oxidoreductase | hydrogen peroxide + 2 glutathione ⇌ glutathione disulfide(2-) + 2 H2O | intracellular | 1.11.1.9 | UPA3_RS01510 [UPA3_0300] or MetaCyc_GHAZ_302_MONOMER | -
glutathione:NADP+ oxidoreductase | H(+) + glutathione disulfide(2-) + NADPH ⇌ NADP(+) + 2 glutathione | intracellular | 1.6.4.2, 1.8.1.7 | - | -
glutathione:lipid-hydroperoxide oxidoreductase | lipid + glutathione disulfide(2-) + 2 H2O ⇌ alkyl hydroperoxide + 2 glutathione | intracellular | 1.11.1.12 | MetaCyc_GHAZ_302_MONOMER | -

Subsystem: Glutathione metabolism